One subsystem of Clostridium bartlettii DSM 16795 (cgj-tang/MAMBO_MCMC_run), a genome-scale metabolic model of Intestinibacter bartlettii DSM 16795: 4 reactions and 3 genes.
The model file names no subsystems; reactions are grouped by the subsystem or pathway that their identifiers have in BiGG, VMH, KEGG or MetaCyc, so a group may be only a fragment of its pathway.

reaction | equation | compartment | EC | gene rule | PMID
L-aspartate oxidase | L-aspartate(1-) + FMN => Reduced FMN + H+ + Iminoaspartate | cytosol | 1.4.3.16 | 445973.7.peg.492 [g112] | -
NAD synthase (glutamine-hydrolysing) | ATP + Deamino-NAD+ + L-glutamine + H2O => AMP + L-glutamate(1-) + H+ + NAD+ + Diphosphate | cytosol | 6.3.5.1 | 0000000.0.peg.1089 [g409] | -
purine-nucleoside phosphorylase | phosphate + N-Ribosylnicotinamide <=> H+ + Nicotinamide + alpha-D-Ribose 1-phosphate | cytosol | 3.4.2.1 | 0000000.0.peg.1744 [g223] | -
nucleotide phosphatase | H+ + Nicotinate + alpha-D-Ribose 1-phosphate <=> Nicotinate D-ribonucleoside + phosphate | cytosol | 2.4.2.1 | 0000000.0.peg.1744 [g223] | -

Subsystem: NAD Metabolism